GCF_001425355 (apachecolab/GEM-Generation-Pipeline): Energy Metabolism
Organism: an organism or community that the file does not name
3 reactions and 5 genes.
The model file names no subsystems; reactions are grouped by the subsystem or pathway that their identifiers have in BiGG, VMH, KEGG or MetaCyc, so a group may be only a fragment of its pathway.

- 2 Ferrocytochrome C [cytosol] + 4 H+ [cytosol] + 0.5 O2 [cytosol] → 2 Ferricytochrome c [cytosol] + H2O [cytosol] + 2 H+ [periplasm]. Cytochrome-c oxidase (2 protons translocated) periplasm (EC 1.9.3.1), no gene assigned.
- 2 Ferricytochrome c [cytosol] + H+ [cytosol] + Menaquinol 8 [cytosol] → 2 Ferrocytochrome C [cytosol] + 3 H+ [periplasm] + Menaquinone 8 [cytosol]. Menaquinone cytochrome oxidoreductase (periplasmic) 3 proton translocated / 2e-, encoded by WP_055985459.1 and WP_055985461.1.
- Flavin adenine dinucleotide reduced + Menaquinone 8 → Flavin adenine dinucleotide oxidized + Menaquinol 8 in the cytosol. Menaquinone:FAD oxidoreductase, encoded by WP_055986448.1 or WP_055987267.1 or (WP_055986448.1 and WP_055987266.1) or (WP_055986448.1 and WP_055987267.1).